Biosynthesis of nucleotide sugars - Aeromonas hydrophila AL06-06
KEGG pathway ahh01250
Organism: Aeromonas hydrophila AL06-06 (Prokaryotes > Bacteria > other Gammaproteobacteria > Aeromonas)
Projected from a reference pathway through KEGG orthologs, so not all of it need apply to this organism.
Only part of this genome's gene assignments is listed here.
Class: Pathway map

UDP-MurNAc biosynthesis, Fru-6P => UDP-MurNAc (module M00995, complete in this genome)
Step 1: D-Fructose 6-phosphate => D-Glucosamine 6-phosphate. L-Glutamine + D-Fructose 6-phosphate <=> L-Glutamate + D-Glucosamine 6-phosphate (R00768, EC 2.6.1.16). Catalysed by glutamine---fructose-6-phosphate transaminase (isomerizing): RY45_22085.
Step 2: D-Glucosamine 6-phosphate => alpha-D-Glucosamine 1-phosphate. alpha-D-Glucosamine 1-phosphate <=> D-Glucosamine 6-phosphate (R02060, EC 5.4.2.10). Catalysed by phosphoglucosamine mutase: glmM (RY45_17070).
Step 3: alpha-D-Glucosamine 1-phosphate => N-Acetyl-alpha-D-glucosamine 1-phosphate. Acetyl-CoA + alpha-D-Glucosamine 1-phosphate <=> CoA + N-Acetyl-alpha-D-glucosamine 1-phosphate (R05332, EC 2.3.1.157). Catalysed by bifunctional UDP-N-acetylglucosamine pyrophosphorylase / glucosamine-1-phosphate N-acetyltransferase: glmU (RY45_22115).
Step 4: N-Acetyl-alpha-D-glucosamine 1-phosphate => UDP-N-acetyl-alpha-D-glucosamine. UTP + N-Acetyl-alpha-D-glucosamine 1-phosphate <=> Diphosphate + UDP-N-acetyl-alpha-D-glucosamine (R00416, EC 2.7.7.23). Catalysed by bifunctional UDP-N-acetylglucosamine pyrophosphorylase / glucosamine-1-phosphate N-acetyltransferase: glmU.
Step 5: UDP-N-acetyl-alpha-D-glucosamine => UDP-N-acetyl-3-(1-carboxyvinyl)-D-glucosamine. Phosphoenolpyruvate + UDP-N-acetyl-alpha-D-glucosamine <=> UDP-N-acetyl-3-(1-carboxyvinyl)-D-glucosamine + Orthophosphate (R00660, EC 2.5.1.7). Catalysed by UDP-N-acetylglucosamine 1-carboxyvinyltransferase: RY45_20575.
Step 6: UDP-N-acetyl-3-(1-carboxyvinyl)-D-glucosamine => UDP-N-acetylmuramate. UDP-N-acetylmuramate + NAD+ <=> UDP-N-acetyl-3-(1-carboxyvinyl)-D-glucosamine + NADH + H+ (R03191, EC 1.3.1.98). Catalysed by UDP-N-acetylmuramate dehydrogenase: RY45_21110. Alternatively: UDP-N-acetylmuramate + NADP+ <=> UDP-N-acetyl-3-(1-carboxyvinyl)-D-glucosamine + NADPH + H+ (R03192, EC 1.3.1.98). Catalysed by UDP-N-acetylmuramate dehydrogenase: RY45_21110.

ADP-LDmanHep biosynthesis, sedoheptulose-7P => ADP-LDmanHep (module M00064, complete in this genome)
Step 1: Sedoheptulose 7-phosphate <=> D-glycero-beta-D-manno-Heptose 7-phosphate (R05645, EC 5.3.1.28). Catalysed by D-sedoheptulose 7-phosphate isomerase: gmhA (RY45_14755).
Step 2: D-glycero-beta-D-manno-Heptose 7-phosphate => D-glycero-beta-D-manno-Heptose 1,7-bisphosphate. ATP + D-glycero-beta-D-manno-Heptose 7-phosphate <=> ADP + D-glycero-beta-D-manno-Heptose 1,7-bisphosphate (R05646, EC 2.7.1.167). Catalysed by D-beta-D-heptose 7-phosphate kinase / D-beta-D-heptose 1-phosphate adenosyltransferase: RY45_19485.
Step 3: D-glycero-beta-D-manno-Heptose 1,7-bisphosphate => D-glycero-beta-D-manno-Heptose 1-phosphate. D-glycero-beta-D-manno-Heptose 1,7-bisphosphate + H2O <=> D-glycero-beta-D-manno-Heptose 1-phosphate + Orthophosphate (R05647, EC 3.1.3.82). Catalysed by D-glycero-D-manno-heptose 1,7-bisphosphate phosphatase: RY45_20990.
Step 4: D-glycero-beta-D-manno-Heptose 1-phosphate => ADP-D-glycero-beta-D-manno-heptose. ATP + D-glycero-beta-D-manno-Heptose 1-phosphate <=> Diphosphate + ADP-D-glycero-beta-D-manno-heptose (R05644, EC 2.7.7.70). Catalysed by D-beta-D-heptose 7-phosphate kinase / D-beta-D-heptose 1-phosphate adenosyltransferase: RY45_19485.
Step 5: ADP-D-glycero-beta-D-manno-heptose <=> ADP-L-glycero-beta-D-manno-heptose (R05176, EC 5.1.3.20). Catalysed by ADP-L-glycero-D-manno-heptose 6-epimerase: RY45_21970.

CMP-KDO biosynthesis, ribulose-5P => CMP-KDO (module M00063, complete in this genome)
Step 1: D-Ribulose 5-phosphate => D-Arabinose 5-phosphate. D-Arabinose 5-phosphate <=> D-Ribulose 5-phosphate (R01530, EC 5.3.1.13). Catalysed by arabinose-5-phosphate isomerase: RY45_20540.
Step 2: D-Arabinose 5-phosphate => 3-Deoxy-D-manno-octulosonate 8-phosphate. 3-Deoxy-D-manno-octulosonate 8-phosphate + Orthophosphate <=> Phosphoenolpyruvate + D-Arabinose 5-phosphate + H2O (R03254, EC 2.5.1.55). Catalysed by 2-dehydro-3-deoxyphosphooctonate aldolase (KDO 8-P synthase): RY45_16225.
Step 3: 3-Deoxy-D-manno-octulosonate 8-phosphate => 3-Deoxy-D-manno-octulosonate. 3-Deoxy-D-manno-octulosonate 8-phosphate + H2O <=> 3-Deoxy-D-manno-octulosonate + Orthophosphate (R03350, EC 3.1.3.45). Catalysed by 3-deoxy-D-manno-octulosonate 8-phosphate phosphatase (KDO 8-P phosphatase): RY45_20535.
Step 4: 3-Deoxy-D-manno-octulosonate => CMP-3-deoxy-D-manno-octulosonate. CTP + 3-Deoxy-D-manno-octulosonate <=> Diphosphate + CMP-3-deoxy-D-manno-octulosonate (R03351, EC 2.7.7.38). Catalysed by 3-deoxy-manno-octulosonate cytidylyltransferase (CMP-KDO synthetase): RY45_14575.

UDP-Glc biosynthesis, Glc => UDP-Glc (module M00549, complete in this genome)
Step 1: alpha-D-Glucose => alpha-D-Glucose 6-phosphate. ATP + alpha-D-Glucose <=> ADP + alpha-D-Glucose 6-phosphate (R01786, EC 2.7.1.2). Catalysed by glucokinase: glk (RY45_07160). Alternatively: Polyphosphate + alpha-D-Glucose <=> Polyphosphate + alpha-D-Glucose 6-phosphate (R02189, EC 2.7.1.63). Catalysed by polyphosphate glucokinase: RY45_05080.
Step 2: alpha-D-Glucose 6-phosphate => D-Glucose 1-phosphate. D-Glucose 1-phosphate <=> alpha-D-Glucose 6-phosphate (R00959, EC 5.4.2.2). Catalysed by phosphoglucomutase: RY45_08355.
Step 3: D-Glucose 1-phosphate => UDP-glucose. UTP + D-Glucose 1-phosphate <=> Diphosphate + UDP-glucose (R00289, EC 2.7.7.9). Catalysed by UTP--glucose-1-phosphate uridylyltransferase: RY45_17990.

Und-P-alpha-L-Ara4N biosynthesis, UDP-Glc => UDP-L-Ara4FN => Und-P-alpha-L-Ara4N (module M00761, complete in this genome)
Step 1: UDP-glucose => UDP-glucuronate. UDP-glucose + H2O + 2 NAD+ <=> UDP-glucuronate + 2 NADH + 2 H+ (R00286, EC 1.1.1.22). Catalysed by UDPglucose 6-dehydrogenase: RY45_05470.
Step 2: UDP-glucuronate => UDP-L-Ara4O. UDP-glucuronate + NAD+ <=> UDP-L-Ara4O + CO2 + NADH + H+ (R07658, EC 1.1.1.305). Catalysed by UDP-4-amino-4-deoxy-L-arabinose formyltransferase / UDP-glucuronic acid dehydrogenase (UDP-4-keto-hexauronic acid decarboxylating): RY45_05455.
Step 3: UDP-L-Ara4O => UDP-L-Ara4N. UDP-L-Ara4O + L-Glutamate <=> UDP-L-Ara4N + 2-Oxoglutarate (R07659, EC 2.6.1.87). Catalysed by UDP-4-amino-4-deoxy-L-arabinose-oxoglutarate aminotransferase: RY45_05465.
Step 4: UDP-L-Ara4N => UDP-L-Ara4FN. 10-Formyltetrahydrofolate + UDP-L-Ara4N <=> Tetrahydrofolate + UDP-L-Ara4FN (R07660, EC 2.1.2.13). Catalysed by UDP-4-amino-4-deoxy-L-arabinose formyltransferase / UDP-glucuronic acid dehydrogenase (UDP-4-keto-hexauronic acid decarboxylating): RY45_05455.
Step 5: UDP-L-Ara4FN => Undecaprenyl phosphate alpha-L-Ara4FN. UDP-L-Ara4FN + di-trans,poly-cis-Undecaprenyl phosphate <=> Undecaprenyl phosphate alpha-L-Ara4FN + UDP (R07661, EC 2.4.2.53). Catalysed by undecaprenyl-phosphate 4-deoxy-4-formamido-L-arabinose transferase: RY45_05460.
Step 6: Undecaprenyl phosphate alpha-L-Ara4FN => Undecaprenyl phosphate alpha-L-Ara4N. Reaction R07662.

dTDP-L-Rha biosynthesis, Glc-1P => dTDP-L-Rha (module M00793, complete in this genome)
Step 1: D-Glucose 1-phosphate => dTDP-glucose. dTTP + D-Glucose 1-phosphate <=> Diphosphate + dTDP-glucose (R02328, EC 2.7.7.24). Catalysed by glucose-1-phosphate thymidylyltransferase: RY45_14995.
Step 2: dTDP-glucose => dTDP-4-oxo-6-deoxy-D-glucose. dTDP-glucose <=> dTDP-4-oxo-6-deoxy-D-glucose + H2O (R06513, EC 4.2.1.46). Catalysed by dTDP-glucose 4,6-dehydratase: RY45_15005.
Step 3: dTDP-4-oxo-6-deoxy-D-glucose <=> dTDP-4-dehydro-beta-L-rhamnose (R06514, EC 5.1.3.13). Catalysed by dTDP-4-dehydrorhamnose 3,5-epimerase: RY45_14990.
Step 4: dTDP-4-dehydro-beta-L-rhamnose => dTDP-L-rhamnose. dTDP-L-rhamnose + NADP+ <=> dTDP-4-dehydro-beta-L-rhamnose + NADPH + H+ (R02777, EC 1.1.1.133). Catalysed by dTDP-4-dehydrorhamnose reductase: RY45_15000.

UDP-GalNAcA biosynthesis, UDP-GlcNAc => UDP-GalNAcA (module M01036, complete in this genome)
Step 1: UDP-N-acetyl-alpha-D-glucosamine => UDP-N-acetyl-2-amino-2-deoxy-D-glucuronate. UDP-N-acetyl-alpha-D-glucosamine + 2 NAD+ + H2O <=> UDP-N-acetyl-2-amino-2-deoxy-D-glucuronate + 2 NADH + 2 H+ (R00421, EC 1.1.1.136). Catalysed by UDP-N-acetyl-D-glucosamine/UDP-N-acetyl-D-galactosamine dehydrogenase: RY45_15035.
Step 2: UDP-N-acetyl-2-amino-2-deoxy-D-glucuronate <=> UDP-N-acetyl-D-galactosaminuronic acid (R08706, EC 5.1.3.45). Catalysed by UDP-N-acetylglucosamine/UDP-N-acetyl-alpha-D-glucosaminouronate 4-epimerase: RY45_15030.
Step 3: From the substrate of step 1: UDP-N-acetyl-alpha-D-glucosamine <=> UDP-N-acetyl-D-galactosamine (R00418, EC 5.1.3.7). Catalysed by UDP-N-acetylglucosamine/UDP-N-acetyl-alpha-D-glucosaminouronate 4-epimerase: RY45_15030.
Step 4: UDP-N-acetyl-D-galactosamine => UDP-N-acetyl-D-galactosaminuronic acid. UDP-N-acetyl-D-galactosamine + 2 NAD+ + H2O <=> UDP-N-acetyl-D-galactosaminuronic acid + 2 NADH + 2 H+ (R06894, EC 1.1.1.-). Catalysed by UDP-N-acetyl-D-glucosamine/UDP-N-acetyl-D-galactosamine dehydrogenase: RY45_15035.

UDP-MurNAc biosynthesis, anhMurNAc => UDP-MurNAc (module M00996, complete in this genome)
Step 1: 1,6-Anhydro-N-acetyl-beta-muramate => N-Acetylmuramic acid 6-phosphate. ATP + 1,6-Anhydro-N-acetyl-beta-muramate + H2O <=> ADP + N-Acetylmuramic acid 6-phosphate (R12755, EC 2.7.1.170). Catalysed by anhydro-N-acetylmuramic acid kinase: RY45_16085.
Step 2: N-Acetylmuramic acid 6-phosphate => N-Acetylmuramate. N-Acetylmuramic acid 6-phosphate + H2O <=> N-Acetylmuramate + Orthophosphate (R11785, EC 3.1.3.105). Catalysed by N-acetyl-D-muramate 6-phosphate phosphatase: RY45_11205.
Step 3: N-Acetylmuramate => N-Acetylmuramic acid alpha-1-phosphate. N-Acetylmuramate + ATP <=> N-Acetylmuramic acid alpha-1-phosphate + ADP (R11024, EC 2.7.1.221). Catalysed by N-acetylmuramate 1-kinase: RY45_05230.
Step 4: N-Acetylmuramic acid alpha-1-phosphate => UDP-N-acetylmuramate. N-Acetylmuramic acid alpha-1-phosphate + UTP <=> UDP-N-acetylmuramate + Diphosphate (R11025, EC 2.7.7.99). Catalysed by N-acetyl-alpha-D-muramate 1-phosphate uridylyltransferase: RY45_05235.

UDP-Gal biosynthesis, Gal => UDP-Gal (module M00554, complete in this genome)
Step 1: alpha-D-Galactose => alpha-D-Galactose 1-phosphate. ATP + alpha-D-Galactose <=> ADP + alpha-D-Galactose 1-phosphate (R01092, EC 2.7.1.6). Catalysed by galactokinase: RY45_21405.
Step 2: alpha-D-Galactose 1-phosphate => UDP-alpha-D-galactose. UDP-glucose + alpha-D-Galactose 1-phosphate <=> D-Glucose 1-phosphate + UDP-alpha-D-galactose (R00955, EC 2.7.7.12). Catalysed by UDPglucose--hexose-1-phosphate uridylyltransferase: RY45_21400.

CMP-Pse5Ac7Ac biosynthesis, UDP-GlcNAc => CMP-Pse5Ac7Ac (module M01007, partly present)
Step 1: UDP-N-acetyl-alpha-D-glucosamine => UDP-2-acetamido-2,6-dideoxy-beta-L-arabino-hexos-4-ulose. UDP-N-acetyl-alpha-D-glucosamine <=> UDP-2-acetamido-2,6-dideoxy-beta-L-arabino-hexos-4-ulose + H2O (R09697, EC 4.2.1.115). Catalysed by UDP-N-acetylglucosamine 4,6-dehydratase: RY45_21630.
Step 2: UDP-2-acetamido-2,6-dideoxy-beta-L-arabino-hexos-4-ulose => UDP-4-amino-4,6-dideoxy-N-acetyl-beta-L-altrosamine. Reaction R09825.
Step 3: UDP-4-amino-4,6-dideoxy-N-acetyl-beta-L-altrosamine => UDP-2,4-bis(acetamido)-2,4,6-trideoxy-beta-L-altropyranose. Reaction R09842.
Step 4: UDP-2,4-bis(acetamido)-2,4,6-trideoxy-beta-L-altropyranose => 2,4-Bis(acetamido)-2,4,6-trideoxy-beta-L-altropyranose. UDP-2,4-bis(acetamido)-2,4,6-trideoxy-beta-L-altropyranose + H2O <=> 2,4-Bis(acetamido)-2,4,6-trideoxy-beta-L-altropyranose + UDP (R09834, EC 3.6.1.57). Catalysed by UDP-2,4-diacetamido-2,4,6-trideoxy-beta-L-altropyranose hydrolase: RY45_21695.
Step 5: 2,4-Bis(acetamido)-2,4,6-trideoxy-beta-L-altropyranose => Pseudaminic acid. Reaction R09841.
Step 6: Pseudaminic acid => CMP-pseudaminic acid. Pseudaminic acid + CTP <=> CMP-pseudaminic acid + Diphosphate (R09843, EC 2.7.7.81). Catalysed by pseudaminic acid cytidylyltransferase: RY45_21690.

GDP-DDmanHep biosynthesis, sedoheptulose-7P => GDP-DDmanHep (module M01028, partly present)
Step 1: Sedoheptulose 7-phosphate <=> D-glycero-alpha-D-manno-Heptose 7-phosphate (R09769, EC 5.3.1.28). Catalysed by D-sedoheptulose 7-phosphate isomerase: gmhA.
Step 2: D-glycero-alpha-D-manno-Heptose 7-phosphate => D-glycero-alpha-D-manno-Heptose 1,7-bisphosphate. Reaction R09770.
Step 3: D-glycero-alpha-D-manno-Heptose 1,7-bisphosphate => D-glycero-alpha-D-manno-Heptose 1-phosphate. D-glycero-alpha-D-manno-Heptose 1,7-bisphosphate + H2O <=> D-glycero-alpha-D-manno-Heptose 1-phosphate + Orthophosphate (R09771, EC 3.1.3.83). Catalysed by D-glycero-D-manno-heptose 1,7-bisphosphate phosphatase: RY45_20990.
Step 4: D-glycero-alpha-D-manno-Heptose 1-phosphate => GDP-D-glycero-alpha-D-manno-heptose. Reaction R09772.

Further reactions
UDP-N-acetyl-alpha-D-glucosamine => UDP-2-acetamido-4-dehydro-2,6-dideoxyglucose. UDP-N-acetyl-alpha-D-glucosamine <=> UDP-2-acetamido-4-dehydro-2,6-dideoxyglucose + H2O (R10266, EC 4.2.1.135). Catalysed by UDP-N-acetylglucosamine 4,6-dehydratase: RY45_15010.
D-Fructose 6-phosphate <=> D-Mannose 6-phosphate. D-Mannose 6-phosphate <=> D-Fructose 6-phosphate (R00772, EC 5.3.1.8). Catalysed by mannose-6-phosphate isomerase: RY45_07565.
UDP-glucuronate <=> UDP-D-galacturonate (R01385, EC 5.1.3.6). Catalysed by UDP-glucuronate 4-epimerase: RY45_05315.
UDP-glucose <=> UDP-alpha-D-galactose (R00291, EC 5.1.3.2). Catalysed by UDP-glucose 4-epimerase: RY45_05940, RY45_21395.
D-Glucose 1-phosphate => ADP-glucose. ATP + D-Glucose 1-phosphate <=> Diphosphate + ADP-glucose (R00948, EC 2.7.7.27). Catalysed by glucose-1-phosphate adenylyltransferase: glgC (RY45_12895), glgC (RY45_14405), glgC (RY45_19665).
alpha-D-Glucose 6-phosphate <=> D-Fructose 6-phosphate (R13199, EC 5.3.1.9). Catalysed by glucose-6-phosphate isomerase: pgi (RY45_01065).
N-Acetyl-D-glucosamine => N-Acetyl-alpha-D-glucosamine 1-phosphate. N-Acetyl-D-glucosamine + ATP <=> N-Acetyl-alpha-D-glucosamine 1-phosphate + ADP (R08968, EC 2.7.1.162, 2.7.1.-). Catalysed by N-acetylmuramate 1-kinase: RY45_05230.
D-Fructose => D-Fructose 6-phosphate. ATP + D-Fructose <=> ADP + D-Fructose 6-phosphate (R00760, EC 2.7.1.4). Catalysed by fructokinase: RY45_04395.

Modules complete in this genome
CMP-KDO biosynthesis, ribulose-5P => CMP-KDO (M00063)
ADP-LDmanHep biosynthesis, sedoheptulose-7P => ADP-LDmanHep (M00064)
UDP-Glc biosynthesis, Glc => UDP-Glc (M00549)
Und-P-alpha-L-Ara4N biosynthesis, UDP-Glc => UDP-L-Ara4FN => Und-P-alpha-L-Ara4N (M00761)
UDP-Gal biosynthesis, Gal => UDP-Gal (M00554)
dTDP-L-Rha biosynthesis, Glc-1P => dTDP-L-Rha (M00793)
UDP-GlcNAc biosynthesis, prokaryotes, Fru-6P => UDP-GlcNAc (M00909)
UDP-MurNAc biosynthesis, Fru-6P => UDP-MurNAc (M00995)
UDP-GalNAcA biosynthesis, UDP-GlcNAc => UDP-GalNAcA (M01036)
UDP-GlcA/GalA biosynthesis, UDP-Glc => UDP-GlcA => UDP-GalA (M00999)
UDP-MurNAc biosynthesis, anhMurNAc => UDP-MurNAc (M00996)
